One subsystem of Model Exported from COBRA Toolbox (saranicolesousa/Project), a genome-scale metabolic model of Lactiplantibacillus plantarum WCFS1: 8 reactions and 5 genes.
The model file names no subsystems; reactions are grouped by the subsystem or pathway that their identifiers have in BiGG, VMH, KEGG or MetaCyc, so a group may be only a fragment of its pathway.

reaction | equation | compartment | EC | gene rule | PMID
folate transport via proton simport | Folate [extra_organism] + H [extra_organism] ⇌ Folate [cytosol] + H [cytosol] | several | - | - | -
dihydrofolate reductase | Folate + Nicotinamide adenine dinucleotide phosphate reduced ⇌ 7 8 Dihydrofolate + Nicotinamide adenine dinucleotide phosphate | cytosol | 1.5.1.3 | - | -
thiamine transport via ABC system | ATP [cytosol] + H2O [cytosol] + Thiamin [extra_organism] → ADP [cytosol] + H [cytosol] + Phosphate [cytosol] + Thiamin [cytosol] | several | - | - | -
1 deoxy D xylulose 5 phosphate synthase | Glyceraldehyde 3 phosphate + H + Pyruvate → CO2 + 1 deoxy D xylulose 5 phosphate | cytosol | 2.2.1.7 | COBRAProtein470 | -
pantetheine phosphate adenylyltransferase | ATP + H + Pantetheine 4 phosphate ⇌ Dephospho CoA + Diphosphate | cytosol | 2.7.7.3 | COBRAProtein511 | -
methylenetetrahydrofolate dehydrogenase NADP | 5 10 Methylenetetrahydrofolate + Nicotinamide adenine dinucleotide phosphate ⇌ 5 10 Methenyltetrahydrofolate + Nicotinamide adenine dinucleotide phosphate reduced | cytosol | 1.5.1.5 | COBRAProtein249 | -
methenyltetrahydrofolate cyclohydrolase | H2O + 5 10 Methenyltetrahydrofolate ⇌ 10 Formyltetrahydrofolate + H | cytosol | 3.5.4.9 | COBRAProtein249 | -
2 dehydropantoate 2 reductase | 2 Dehydropantoate + H + Nicotinamide adenine dinucleotide phosphate reduced → Nicotinamide adenine dinucleotide phosphate + R Pantoate | cytosol | 1.1.1.169 | COBRAProtein568 or COBRAProtein569 | -

Subsystem: Vitamins Cofactor Biosynthesis